KBase model GCF_000235605.1: Tryptophan metabolism
Organism: Desulfosporosinus orientis DSM 765
4 reactions and 4 genes.
The model file names no subsystems; reactions are grouped by the subsystem or pathway that their identifiers have in BiGG, VMH, KEGG or MetaCyc, so a group may be only a fragment of its pathway.

- L-Tryptophan + H+ -> CO2 + Tryptamine in the cytosol. L-Tryptophan decarboxy-lyase (EC 4.1.1.105, 4.1.1.28), encoded by DESOR_RS22900.
- H2O + L-Tryptophan -> NH3 + Pyruvate + indol in the cytosol. L-tryptophan indole-lyase (deaminating; pyruvate-forming) (EC 4.1.99.1), encoded by DESOR_RS21195 and DESOR_RS12280.
- H+ + Indolepyruvate -> CO2 + Indoleacetaldehyde in the cytosol. 3-(indol-3-yl)pyruvate carboxy-lyase [(2-indol-3-yl)acetaldehyde-forming] (EC 4.1.1.43, 4.1.1.74), encoded by DESOR_RS22900.
- H2O + Indole-3-acetamide -> NH3 + Indoleacetate in the cytosol. Indole-3-acetamide amidohydrolase (EC 3.5.1.4), encoded by DESOR_RS15935.

Genes: DESOR_RS22900, DESOR_RS21195, DESOR_RS12280, DESOR_RS15935